Pyrimidine metabolism in an organism or community that the file does not name
Subsystem of model (BioSystemsUM/merlinv4_paper), a genome-scale metabolic model of an organism or community that the file does not name. It holds 8 reactions and 29 genes.
The model file names no subsystems; reactions are grouped by the subsystem or pathway that their identifiers have in BiGG, VMH, KEGG or MetaCyc, so a group may be only a fragment of its pathway.

1. ATPC10H12N5O13P3+L-Glutamine+Bicarbonate+H2OH2O=>Carbamoylphosphate+L-Glutamate+ADPC10H12N5O10P2+H++Phosphate, EC 6.3.5.5
   2 ATP C10H12N5O13P3_C10H12N5O13P3 + L-Glutamine_C5H10N2O3 + Bicarbonate_HCO3 + H2O H2O_H2O => Carbamoyl phosphate_CH2NO5P + L-Glutamate_C5H8NO4 + 2 ADP C10H12N5O10P2_C10H12N5O10P2 + 2 H+_H + Phosphate_HPO4  (11)
   Genes: maker_Scaffold_556-augustus-gene-0.46-mRNA-1 protein AED_0.14 eAED_0.14 QI_0|0.85|0.75|0.87|1|1|8|0|374

2. Carbamoylphosphate+L-Aspartate=>Phosphate+N-Carbamoyl-L-aspartate, EC 2.1.3.2
   Carbamoyl phosphate_CH2NO5P + L-Aspartate_C4H6NO4 => Phosphate_HPO4 + N-Carbamoyl-L-aspartate_C5H7N2O5  (11)
   Genes: genemark_Scaffold_2835-abinit-gene-0.1-mRNA-1 protein AED_0.17 eAED_0.17 QI_0|0.5|0.2|0.6|1|1|5|0|294

3. N-Carbamoyl-L-aspartate<=>(S)-Dihydroorotate+H++H2OH2O, EC 3.5.2.3
   N-Carbamoyl-L-aspartate_C5H7N2O5 <=> (S)-Dihydroorotate_C5H5N2O4 + H+_H + H2O H2O_H2O  (11)
   Genes: genemark_Scaffold_335-abinit-gene-0.8-mRNA-1 protein AED_0.11 eAED_0.11 QI_0|0.63|0.5|0.91|1|1|12|0|625

4. O2O2+(S)-Dihydroorotate+H+<=>OrotateC5H3N2O4+Hydrogenperoxide, EC 1.3.99.11
   O2 O2_O2 + (S)-Dihydroorotate_C5H5N2O4 + H+_H <=> Orotate C5H3N2O4_C5H3N2O4 + Hydrogen peroxide_H2O2  (11)
   Genes: maker_Scaffold_1105-augustus-gene-0.51-mRNA-1 protein AED_0.30 eAED_0.30 QI_0|0.77|0.7|0.8|1|1|10|0|396

5. UTPC9H11N2O15P3+H2OH2O=>H++Phosphate+UDPC9H11N2O12P2, EC 3.6.1.39, 3.1.3.2, 3.6.1.15, 3.6.1.5
   UTP C9H11N2O15P3_C9H11N2O15P3 + H2O H2O_H2O => H+_H + Phosphate_HPO4 + UDP C9H11N2O12P2_C9H11N2O12P2  (3)
   Genes: genemark_Scaffold_651-abinit-gene-0.33-mRNA-1 protein AED_0.02 eAED_0.02 QI_0|0.66|0.42|0.85|1|1|7|0|461

6. H++H2OH2O+DCMPC9H12N3O7P=>Ammonium+DUMPC9H11N2O8P, EC 3.5.4.12
   H+_H + H2O H2O_H2O + DCMP C9H12N3O7P_C9H12N3O7P => Ammonium_NH4 + DUMP C9H11N2O8P_C9H11N2O8P  (3)
   Genes: maker_Scaffold_336-augustus-gene-0.63-mRNA-1 protein AED_0.19 eAED_0.19 QI_44|0.75|0.6|0.8|1|1|5|0|142

7. DTDPC10H13N2O11P2+H2OH2O=>H++Phosphate+DTMPC10H13N2O8P, EC 3.6.1.5
   DTDP C10H13N2O11P2_C10H13N2O11P2 + H2O H2O_H2O => H+_H + Phosphate_HPO4 + DTMP C10H13N2O8P_C10H13N2O8P  (3)
   Genes: genemark_Scaffold_651-abinit-gene-0.33-mRNA-1 protein AED_0.02 eAED_0.02 QI_0|0.66|0.42|0.85|1|1|7|0|461

8. 5,6-dihydrouracil+H2OH2O<=>N-Carbamoyl-beta-alanine, EC 3.5.2.2
   5,6-dihydrouracil_C4H6N2O2 + H2O H2O_H2O <=> N-Carbamoyl-beta-alanine_C4H8N2O3  (3)
   Genes: maker_Scaffold_1280-augustus-gene-0.123-mRNA-1 protein AED_0.09 eAED_0.09 QI_0|0.75|0.55|0.88|0.87|0.88|9|0|524

Genes: maker_Scaffold_556-augustus-gene-0.46-mRNA-1, protein, AED_0.14, eAED_0.14, QI_0|0.85|0.75|0.87|1|1|8|0|374, maker_Scaffold_1105-augustus-gene-0.51-mRNA-1, AED_0.30, eAED_0.30, QI_0|0.77|0.7|0.8|1|1|10|0|396, genemark_Scaffold_651-abinit-gene-0.33-mRNA-1, AED_0.02, eAED_0.02, QI_0|0.66|0.42|0.85|1|1|7|0|461, genemark_Scaffold_2835-abinit-gene-0.1-mRNA-1, AED_0.17, eAED_0.17, QI_0|0.5|0.2|0.6|1|1|5|0|294, genemark_Scaffold_335-abinit-gene-0.8-mRNA-1, AED_0.11, eAED_0.11, QI_0|0.63|0.5|0.91|1|1|12|0|625, maker_Scaffold_1280-augustus-gene-0.123-mRNA-1, AED_0.09, eAED_0.09, QI_0|0.75|0.55|0.88|0.87|0.88|9|0|524, maker_Scaffold_336-augustus-gene-0.63-mRNA-1, AED_0.19, eAED_0.19, QI_44|0.75|0.6|0.8|1|1|5|0|142